Murein Recycling in Bacillus pumilus SH B9
Subsystem of EMBL GEMs Bacillus pumilus SH B9, a genome-scale metabolic model of Bacillus pumilus SH B9. It holds 12 reactions and 3 genes.
The model file names no subsystems; reactions are grouped by the subsystem or pathway that their identifiers have in BiGG, VMH, KEGG or MetaCyc, so a group may be only a fragment of its pathway.

1. L-alanyl-gamma-L-glutamate peptidase, EC 3.4.13.18
   L-alanine-L-glutamate + H2O -> L-Alanine + L-Glutamate  (cytosol)
   Genes: WP_061408478.1

2. Murein D,D-endopeptidase (murein4px4p) (periplasm)
   H2O + Two disacharide linked murein units, tetrapeptide corsslinked tetrapeptide (A2pm->D-ala) (middle of chain) -> Two linked disacharide tetrapeptide murein units (uncrosslinked, middle of chain)  (periplasm)
   Genes: WP_061408137.1

3. Murein lytic transglycosylase (murein4p4p) (periplasm)
   Two linked disacharide tetrapeptide murein units (uncrosslinked, middle of chain) -> 2 N-Acetyl-D-glucosamine(anhydrous)N-Acetylmuramyl-tetrapeptide  (periplasm)
   Genes: WP_058014290.1

4. N-Acetyl-D-glucosamine(anhydrous)N-Acetylmuramyl-tetrapeptide amidase (periplasm)
   N-Acetyl-D-glucosamine(anhydrous)N-Acetylmuramyl-tetrapeptide + H2O -> L-alanine-D-glutamate-meso-2,6-diaminoheptanedioate-D-alanine + N-Acetyl-D-glucosamine(anhydrous)N-Acetylmuramic acid  (periplasm)

5. Murein D,D-endopeptidase (murein5px4p) (periplasm)
   H2O + Two disacharide linked murein units, pentapeptide crosslinked tetrapeptide (A2pm->D-ala) (middle of chain) -> Two linked disacharide pentapeptide and tetrapeptide murein units (uncrosslinked, middle of chain)  (periplasm)
   Genes: WP_061408137.1

6. Murein lytic transglycosylase (murein4p3p) (periplasm)
   Two linked disacharide tetrapeptide and tripeptide murein units (uncrosslinked, middle of chain) -> N-Acetyl-D-glucosamine(anhydrous)N-Acetylmuramyl-tripeptide + N-Acetyl-D-glucosamine(anhydrous)N-Acetylmuramyl-tetrapeptide  (periplasm)
   Genes: WP_058014290.1

7. GlcNAc-anhMurNAc tripeptide transport in via proton symport (periplasm)
   N-Acetyl-D-glucosamine(anhydrous)N-Acetylmuramyl-tripeptide [periplasm] + H+ [periplasm] -> N-Acetyl-D-glucosamine(anhydrous)N-Acetylmuramyl-tripeptide [cytosol] + H+ [cytosol]

8. N-Acetyl-D-glucosamine(anhydrous)N-Acetylmuramyl-tripeptide beta -1,4-N-acetylglucosaminidase
   N-Acetyl-D-glucosamine(anhydrous)N-Acetylmuramyl-tripeptide + H2O -> N-Acetyl-D-glucosamine + 1,6-anhydrous-N-Acetylmuramyl-tripeptide  (cytosol)

9. N-acetylglucosamine kinase, EC 2.7.1.59
   N-Acetyl-D-glucosamine + ATP -> N-Acetyl-D-glucosamine 6-phosphate + ADP + H+  (cytosol)

10. Anhydrous-N-Acetylmuramyl-tripeptide amidase
   1,6-anhydrous-N-Acetylmuramyl-tripeptide + H2O -> L-alanine-D-glutamate-meso-2,6-diaminoheptanedioate + 1,6-anhydrous-N-Acetylmuramate  (cytosol)

11. UDP-N-acetylmuramate:L-alanyl-gamma-D-glutamyl-meso-diaminopimelate ligase
   L-alanine-D-glutamate-meso-2,6-diaminoheptanedioate + ATP + UDP-N-acetylmuramate -> ADP + H+ + Phosphate + UDP-N-acetylmuramoyl-L-alanyl-D-gamma-glutamyl-meso-2,6-diaminopimelate  (cytosol)

12. 1,6-anhydrous-N-Acetylmuramate kinase
   1,6-anhydrous-N-Acetylmuramate + ATP + H2O -> N-acetylmuramate 6-phosphate + ADP + H+  (cytosol)

Genes: WP_061408478.1, WP_061408137.1, WP_058014290.1